Generic genome-scale metabolic model of Homo sapiens (QuantitativeBiology/ai-hackathon-humangem): Protein modification
Organism: Homo sapiens
8 reactions and 8 genes.

1. protein-omega-N-(ADP-D-ribosyl)-L-arginine ADP-ribosylhydrolase (MAR07624), EC 3.2.2.19
   [protein]-omega-N-(ADP-D-ribosyl)-L-arginine + H2O => [protein]-L-arginine + ADP-ribose  (cytosol)
   Genes: ADPRH

2. Protein arginine iminohydrolase (MAR07622), EC 3.5.3.15
   [protein]-L-arginine + H2O => [protein]-L-citrulline + NH4+  (cytosol)
   Genes: PADI2 or PADI3 or PADI1 or PADI4 or PADI6

3. [protein]-L-citrulline hydrolysis (MAR09735)
   [protein]-L-citrulline + H2O => [protein] + citrulline  (cytosol)

4. [protein] to [protein]-L-asparagine conversion (MAR07282)
   [protein] + asparagine => [protein]-L-asparagine + H2O  (cytosol)

5. [protein] to [protein]-L-tyrosine conversion (MAR07616)
   [protein] + tyrosine => [protein]-L-tyrosine + H2O  (cytosol)

6. 3'-Phosphoadenylylsulfate:protein-tyrosine O-sulfotransferase (MAR07619), EC 2.8.2.20
   [protein]-L-tyrosine + PAPS <=> [protein]-tyrosine-O-sulfate + H+ + PAP  (cytosol)
   Genes: TPST2 or TPST1

7. [protein] to [protein]-L-arginine conversion (MAR07621)
   [protein] + arginine => [protein]-L-arginine + H2O  (cytosol)

8. Nomega-(ADP-D-ribosyl)-L-arginine ADP-ribosylhydrolase (MAR07626), EC 3.2.2.19
   H2O + N(omega)-(ADP-D-ribosyl)-L-arginine => ADP-ribose + arginine  (cytosol)
   Genes: ADPRH